Path2Models BMID000000141764: Peptidoglycan biosynthesis
Organism: Pelobacter carbinolicus (strain DSM 2380 / Gra Bd 1)
14 reactions and 10 genes.
The model assigns no subsystems; reactions are grouped by the KEGG pathway of their KEGG reaction, so a group may be only a fragment of its pathway. Arrows are two-way because the pipeline did not curate directions.

- H(+) + UDP-N-acetylmuramoyl-L-alanyl-D-glutamyl-6-carboxy-L-lysyl-D-alanyl-D-alanine + ADP + phosphate <=> UDP-N-acetylmuramoyl-L-alanyl-D-gamma-glutamyl-meso-2,6-diaminoheptanedioate(4-) + ATP + D-alanyl-D-alanine in the intracellular. UDP-N-acetylmuramoyl-L-alanyl-D-glutamyl-meso-2,6-diaminoheptanedioate:D-alanyl-D-alanine ligase(ADP-forming) (EC 6.3.2.10, 6.3.2.15), encoded by Pcar_2206.
- H(+) + D-alanyl-D-alanine + ADP + phosphate <=> 2 D-alanine zwitterion + ATP in the intracellular. D-alanine:D-alanine ligase (ADP-forming) (EC 6.3.2.4), encoded by Pcar_2199.
- H(+) + ADP + UDP-N-acetyl-alpha-D-muramoyl-L-alanyl-gamma-D-glutamyl-L-lysyl-D-alanyl-D-alanine + phosphate <=> ATP + D-alanyl-D-alanine + UDP-N-acetylmuramoyl-L-alanyl-D-gamma-glutamyl-L-lysine(3-) in the intracellular. UDP-N-acetylmuramoyl-L-alanyl-D-glutamyl-L-lysine:alanyl-D-alanine ligase (ADP-forming) (EC 6.3.2.10), encoded by Pcar_2206.
- H(+) + UDP-N-acetylmuramoyl-L-alanyl-D-gamma-glutamyl-meso-2,6-diaminoheptanedioate(4-) + ADP + phosphate <=> ATP + meso-2,6-diaminopimelic acid dizwitterion + UDP-N-acetylmuramoyl-L-alanyl-D-glutamate(4-) in the intracellular. UDP-N-acetylmuramoyl-L-alanyl-D-glutamate:(L)-meso-2,6-diaminoheptanedioate gamma-ligase (ADP-forming) (EC 6.3.2.13), encoded by Pcar_2207.
- H(+) + ADP + phosphate + UDP-N-acetylmuramoyl-L-alanyl-D-glutamate(4-) <=> UDP-N-acetylmuramoyl-L-alaninate(3-) + ATP + D-glutamate in the intracellular. UDP-N-acetylmuramoyl-L-alanine:D-glutamate ligase(ADP-forming) (EC 6.3.2.9), encoded by Pcar_2204.
- H(+) + UDP-N-acetylmuramoyl-L-alaninate(3-) + ADP + phosphate <=> ATP + L-alanine zwitterion + UDP-N-acetyl-alpha-D-muramate in the intracellular. UDP-N-acetylmuramate:L-alanine ligase (ADP-forming) (EC 6.3.2.8), encoded by Pcar_2201.
- H(+) + NADH(2-) + UDP-N-acetyl-3-O-(1-carboxylatovinyl)-alpha-D-glucosamine <=> UDP-N-acetyl-alpha-D-muramate + NAD(+) in the intracellular. UDP-N-acetylmuramate:NADP+ oxidoreductase (EC 1.1.1.158), encoded by Pcar_2200.
- H(+) + UDP-N-acetyl-3-O-(1-carboxylatovinyl)-alpha-D-glucosamine + NADPH <=> NADP(+) + UDP-N-acetyl-alpha-D-muramate in the intracellular. UDP-N-acetylmuramate:NADP+ oxidoreductase (EC 1.1.1.158), encoded by Pcar_2200.
- H2O + Undecaprenyl diphosphate <=> H(+) + ditrans,octacis-undecaprenyl phosphate + phosphate in the intracellular. undecaprenyl-diphosphate phosphohydrolase (EC 3.6.1.27), encoded by Pcar_0646.
- undecaprenyldiphosphonato-N-acetylmuramoyl-L-alanyl-D-gamma-glutamyl-L-lysyl-D-alanyl-D-alanine + UMP(2-) <=> UDP-N-acetyl-alpha-D-muramoyl-L-alanyl-gamma-D-glutamyl-L-lysyl-D-alanyl-D-alanine + ditrans,octacis-undecaprenyl phosphate in the intracellular. UDPMurAc(oyl-L-Ala-D-gamma-Glu-L-Lys-D-Ala-D-Ala):undecaprenyl-phosphate phospho-N-acetylmuramoyl-pentapeptide-transferase (EC 2.7.8.13), encoded by Pcar_2205.
- UDP-N-acetylmuramoyl-L-alanyl-D-glutamyl-6-carboxy-L-lysyl-D-alanyl-D-alanine + ditrans,octacis-undecaprenyl phosphate <=> N-acetylmuramoyl-L-alanyl-D-glutamyl-meso-2,6-diaminopimelyl-D-alanyl-D-alanine-diphosphoundecaprenol + UMP(2-) in the intracellular. UDP-N-acetylmuramoyl-L-alanyl-gamma-D-glutamyl-meso-2,6-diaminopimeloyl-D-alanyl-D-alanine:undecaprenyl-phosphate phospho-N-acetylmuramoyl-pentapeptide-transferase (EC 2.7.8.13), encoded by Pcar_2205.
- H(+) + N-acetylmuramoyl-L-alanyl-D-glutamyl-meso-2,6-diaminopimelyl-D-alanyl-D-alanine-diphosphoundecaprenyl-N-acetylglucosamine + UDP <=> N-acetylmuramoyl-L-alanyl-D-glutamyl-meso-2,6-diaminopimelyl-D-alanyl-D-alanine-diphosphoundecaprenol + UDP-N-acetyl-alpha-D-glucosamine(2-) in the intracellular. UDP-N-acetyl-D-glucosamine:undecaprenyl-diphospho-N-acetylmuramoyl-L-alanyl-gamma-D-glutamyl-meso-2,6-diaminopimeloyl-D-alanyl-D-alanine 4-beta-N-acetylglucosaminlytransferase (EC 2.4.1.227), encoded by Pcar_2202.
- UDP-N-acetyl-alpha-D-glucosamine(2-) + phosphoenolpyruvate <=> UDP-N-acetyl-3-O-(1-carboxylatovinyl)-alpha-D-glucosamine + phosphate in the intracellular. Phosphoenolpyruvate:UDP-N-acetyl-D-glucosamine 1-carboxyvinyl-transferase (EC 2.5.1.7), encoded by Pcar_2690.
- H(+) + undecaprenyldiphosphonato-N-acetyl-(N-acetylglucosaminyl)muramoyl-L-alanyl-gamma-D-glutamyl-L-lysyl-D-alanyl-D-alanine + UDP <=> undecaprenyldiphosphonato-N-acetylmuramoyl-L-alanyl-D-gamma-glutamyl-L-lysyl-D-alanyl-D-alanine + UDP-N-acetyl-alpha-D-glucosamine(2-) in the intracellular. UDP-N-acetyl-D-glucosamine:N-acetyl-alpha-D-muramyl(oyl-L-Ala-gamma-D-Glu-L-Lys-D-Ala-D-Ala)-diphosphoundecaprenol 4-beta-N-acetylglucosaminlytransferase (EC 2.4.1.227), encoded by Pcar_2202.